Urea cycle in Acinetobacter baumannii Naval 113
Subsystem of AGORA2 Acinetobacter baumannii Naval 113, a genome-scale metabolic model of Acinetobacter baumannii Naval 113, version 2.01. It holds 7 reactions and 8 genes.

reaction | equation | compartment | EC | gene rule | PMID
N-acetylglutamate synthase | Acetyl-CoA + L-glutamate → N-acetyl-L-glutamate(2-) + Coenzyme A + proton | cytosol | 2.3.1.1 | 903920.3.1535_19_1.peg or 903920.3.1535_19_1.peg or 903920.3.2037_1.peg or 903920.3.2368_1.peg | -
Acetylornithine deacetylase, reversible | N(2)-acetyl-L-ornithine + Water ⇌ Acetate + Ornithine | cytosol | 3.5.1.14, 3.5.1.16 | 903920.3.2633_10.peg or 903920.3.2777_14.peg or 903920.3.647_8.peg | -
ornithine carbamoyltransferase | Carbamoyl phosphate + Ornithine ⇌ L-citrulline + proton + hydrogenphosphate | cytosol | 2.1.3.3 | 903920.3.698_21.peg | -
Ornithine Decarboxylase | proton + Ornithine → Carbon dioxide + Putrescine | cytosol | 4.1.1.17 | - | -
Spermidine Synthase | S-Adenosylmethioninamine + Putrescine → 5-Methylthioadenosine + proton + Spermidine | cytosol | 2.5.1.16 | - | -
N-acetyl-g-glutamyl-phosphate reductase | 2-acetamido-5-oxopentanoate + Nicotinamide adenine dinucleotide phosphate + hydrogenphosphate ⇌ N-acetyl-L-gamma-glutamyl phosphate(3-) + proton + Nicotinamide adenine dinucleotide phosphate - reduced | cytosol | 1.2.1.38 | 903920.3.1354.peg | -
L-Glutamate 5-Semialdehyde Dehydratase (Spontaneous) | L-Glutamate 5-semialdehyde → 1-Pyrroline-5-carboxylate + Water + proton | cytosol | - | - | -